1747.94 (emmamglass/Bacterial_Pathogens_GENRE_Database): Glycine, serine and threonine metabolism
Organism: Cutibacterium acnes
21 reactions and 28 genes.
The model file names no subsystems; reactions are grouped by the subsystem or pathway that their identifiers have in BiGG, VMH, KEGG or MetaCyc, so a group may be only a fragment of its pathway.
Gene identifiers with a prefix, such as rsq:Rsph17025_2498, appear to be sequence matches in KEGG and can belong to other species.

1. Creatine amidinohydrolase, EC 3.5.3.3
   Creatine + H2O => Urea + Sarcosine  (cytosol)
   Genes: rsq:Rsph17025_2498 or rsp:RSP_1752

2. Aminoacetone:Oxygen Oxidoreductase(Deaminating), EC 1.4.3.21, 1.4.3.4
   Aminoacetone + H2O + O2 => NH3 + H2O2 + 2-Oxopropanal  (cytosol)
   Genes: pad:TIIST44_05945

3. Phosphoglycerate Dehydrogenase, EC 1.1.1.95
   NAD + 3-Phosphoglycerate <=> 3-Phosphonooxypyruvate + NADH + H+  (cytosol)
   Genes: pad:TIIST44_04455 or pad:TIIST44_08255

4. 3Php Transaminase, EC 2.6.1.52
   phosphoserine + 2-Oxoglutarate <=> L-Glutamate + 3-Phosphonooxypyruvate  (cytosol)
   Genes: cacn:RN83_02915

5. Homoserine Dehydrogenase, EC 1.1.1.3
   NAD + L-Homoserine <=> NADH + H+ + L-Aspartate4-semialdehyde  (cytosol)
   Genes: pad:TIIST44_08330

6. Aspartate-Semialdehyde Dehydrogenase, EC 1.2.1.11
   4-Phospho-L-aspartate + NADPH + H+ <=> L-Aspartate4-semialdehyde + NADP + Phosphate  (cytosol)
   Genes: cacn:RN83_02060

7. Homoserine Dehydrogenase, EC 1.1.1.3
   NADP + L-Homoserine <=> NADPH + H+ + L-Aspartate4-semialdehyde  (cytosol)
   Genes: pad:TIIST44_08330

8. D-Glycerate Dehydrogenase, EC 1.1.1.26, 1.1.1.29, 1.1.1.81
   NAD + Glycerate <=> NADH + H+ + Hydroxypyruvate  (cytosol)
   Genes: cacn:RN83_11560 or msd:MYSTI_05916

9. ATP:L-homoserine O-phosphotransferase, EC 2.7.1.39
   ATP + L-Homoserine => ADP + H+ + O-Phospho-L-homoserine  (cytosol)
   Genes: pad:TIIST44_08340

10. O-Phospho-L-homoserine phospho-lyase (adding water), EC 4.2.3.1, 4.2.99.2
   O-Phospho-L-homoserine + H2O => Phosphate + L-Threonine  (cytosol)
   Genes: mchi:AN480_09460 or pad:TIIST44_08335

11. L-Threonine:NAD+ oxidoreductase, EC 1.1.1.103
   L-Threonine + NAD <=> L-2-Amino-acetoacetate + NADH + H+  (cytosol)
   Genes: pad:TIIST44_06750

12. Acetyl-Coa:Glycine C-Acetyltransferase, EC 2.3.1.29
   Acetyl-CoA + Glycine <=> CoA + L-2-Amino-acetoacetate  (cytosol)
   Genes: pad:TIIST44_06755

13. L-O-Phosphoserine phosphohydrolase, EC 3.1.3.3
   H2O + phosphoserine => Phosphate + L-Serine  (cytosol)
   Genes: pad:TIIST44_03030

14. Tryptophan Synthase, EC 4.2.1.20
   L-Serine + Indoleglycerol phosphate <=> H2O + L-Tryptophan + Glyceraldehyde3-phosphate  (cytosol)
   Genes: pad:TIIST44_08980 or pad:TIIST44_08985

15. L-Serine Ammonia-Lyase, EC 4.2.1.13, 4.3.1.17, 4.3.1.19
   L-Serine => NH3 + Pyruvate  (cytosol)
   Genes: cacn:RN83_02465

16. 5,10-Methylenetetrahydrofolate:glycine hydroxymethyltransferase, EC 2.1.2.1
   L-Serine + Tetrahydrofolate <=> H2O + Glycine + 5-10-Methylenetetrahydrofolate  (cytosol)
   Genes: pad:TIIST44_06560

17. Arginine-Glycine Transamidinase, EC 2.1.4.1
   Glycine + L-Arginine <=> Ornithine + Glycocyamine  (cytosol)
   Genes: pad:TIIST44_11340

18. Glycine-Cleavage Complex (Lipoylprotein), Mitochondrial, EC 1.4.4.2
   Glycine + H+ + Lipoylprotein <=> CO2 + S-Aminomethyldihydrolipoylprotein  (cytosol)
   Genes: pad:TIIST44_10730

19. S-Aminomethyldihydrolipoylprotein:(6S)-Tetrahydrofolate Aminomethyltransferase (Ammonia-Forming), EC 2.1.2.10
   S-Aminomethyldihydrolipoylprotein + Tetrahydrofolate <=> Dihydrolipolprotein + NH3 + 5-10-Methylenetetrahydrofolate  (cytosol)
   Genes: halj:G9465_05670 or cacn:RN83_04285

20. dihydrolipoylprotein:NAD+ oxidoreductase, EC 1.8.1.4
   NAD + Dihydrolipolprotein <=> Lipoylprotein + NADH + H+  (cytosol)
   Genes: lbl:LBL_1389 or pac:PPA1227 or dru:Desru_3401

21. Aspartate Kinase, EC 2.7.2.4
   ATP + L-Aspartate <=> ADP + 4-Phospho-L-aspartate  (cytosol)
   Genes: pac:PPA2148

Genes: pad:TIIST44_11340, pad:TIIST44_06750, halj:G9465_05670, cacn:RN83_04285, pad:TIIST44_08980, pad:TIIST44_08985, cacn:RN83_02465, lbl:LBL_1389, pac:PPA1227, dru:Desru_3401, pad:TIIST44_06755, rsq:Rsph17025_2498, rsp:RSP_1752, pad:TIIST44_05945, cacn:RN83_02060, mchi:AN480_09460, pad:TIIST44_08335, pad:TIIST44_04455, pad:TIIST44_08255, pad:TIIST44_06560, cacn:RN83_02915, pad:TIIST44_08330, cacn:RN83_11560, msd:MYSTI_05916, pad:TIIST44_08340, pad:TIIST44_03030, pad:TIIST44_10730, pac:PPA2148